# Metabolic pathways - Parvimonas parva (part 1 of 2)
KEGG pathway ppag01100
Organism: Parvimonas parva (Prokaryotes > Bacteria > other Bacillota > Parvimonas)
Genes are placed on KEGG's reference pathway by orthology. The organism may not use every step.
Only part of this genome's gene assignments is listed here.
Class: Pathway map

UDP-MurNAc biosynthesis, Fru-6P => UDP-MurNAc (module M00995, complete in this genome):
Step 1: D-Fructose 6-phosphate <=> D-Glucosamine 6-phosphate. L-Glutamine + D-Fructose 6-phosphate <=> L-Glutamate + D-Glucosamine 6-phosphate (R00768, EC 2.6.1.16). Catalysed by glutamine---fructose-6-phosphate transaminase (isomerizing): glmS (GAI15033_12120).
Step 2: D-Glucosamine 6-phosphate <=> alpha-D-Glucosamine 1-phosphate. alpha-D-Glucosamine 1-phosphate <=> D-Glucosamine 6-phosphate (R02060, EC 5.4.2.10). Catalysed by phosphoglucosamine mutase: glmM (GAI15033_04130).
Step 3: alpha-D-Glucosamine 1-phosphate <=> N-Acetyl-alpha-D-glucosamine 1-phosphate. Acetyl-CoA + alpha-D-Glucosamine 1-phosphate <=> CoA + N-Acetyl-alpha-D-glucosamine 1-phosphate (R05332, EC 2.3.1.157). Catalysed by bifunctional UDP-N-acetylglucosamine pyrophosphorylase / glucosamine-1-phosphate N-acetyltransferase: glmU (GAI15033_06080).
Step 4: N-Acetyl-alpha-D-glucosamine 1-phosphate <=> UDP-N-acetyl-alpha-D-glucosamine. UTP + N-Acetyl-alpha-D-glucosamine 1-phosphate <=> Diphosphate + UDP-N-acetyl-alpha-D-glucosamine (R00416, EC 2.7.7.23). Catalysed by bifunctional UDP-N-acetylglucosamine pyrophosphorylase / glucosamine-1-phosphate N-acetyltransferase: glmU.
Step 5: UDP-N-acetyl-alpha-D-glucosamine <=> UDP-N-acetyl-3-(1-carboxyvinyl)-D-glucosamine. Phosphoenolpyruvate + UDP-N-acetyl-alpha-D-glucosamine <=> UDP-N-acetyl-3-(1-carboxyvinyl)-D-glucosamine + Orthophosphate (R00660, EC 2.5.1.7). Catalysed by UDP-N-acetylglucosamine 1-carboxyvinyltransferase: murA (GAI15033_04720).
Step 6: UDP-N-acetyl-3-(1-carboxyvinyl)-D-glucosamine <=> UDP-N-acetylmuramate. UDP-N-acetylmuramate + NAD+ <=> UDP-N-acetyl-3-(1-carboxyvinyl)-D-glucosamine + NADH + H+ (R03191, EC 1.3.1.98). Catalysed by UDP-N-acetylmuramate dehydrogenase: murB (GAI15033_05640). Alternatively: UDP-N-acetylmuramate + NADP+ <=> UDP-N-acetyl-3-(1-carboxyvinyl)-D-glucosamine + NADPH + H+ (R03192, EC 1.3.1.98). Catalysed by UDP-N-acetylmuramate dehydrogenase: murB.

Glycolysis, core module involving three-carbon compounds (module M00002, complete in this genome):
Step 1: Glycerone phosphate <=> D-Glyceraldehyde 3-phosphate. D-Glyceraldehyde 3-phosphate <=> Glycerone phosphate (R01015, EC 5.3.1.1). Catalysed by triosephosphate isomerase (TIM): tpiA (GAI15033_08320).
Step 2: D-Glyceraldehyde 3-phosphate <=> 3-Phospho-D-glyceroyl phosphate. D-Glyceraldehyde 3-phosphate + Orthophosphate + NAD+ <=> 3-Phospho-D-glyceroyl phosphate + NADH + H+ (R01061, EC 1.2.1.12). Catalysed by glyceraldehyde 3-phosphate dehydrogenase (phosphorylating): gap (GAI15033_08340).
Step 3: 3-Phospho-D-glyceroyl phosphate <=> 3-Phospho-D-glycerate. Reaction R01512.
Step 4: 3-Phospho-D-glycerate <=> 2-Phospho-D-glycerate. 2-Phospho-D-glycerate <=> 3-Phospho-D-glycerate (R01518, EC 5.4.2.11). Catalysed by 2,3-bisphosphoglycerate-dependent phosphoglycerate mutase: gpmA (GAI15033_11770).
Step 5: 2-Phospho-D-glycerate <=> Phosphoenolpyruvate. 2-Phospho-D-glycerate <=> Phosphoenolpyruvate + H2O (R00658, EC 4.2.1.11). Catalysed by enolase 1/2/3: eno (GAI15033_08310).
Step 6: Phosphoenolpyruvate <=> Pyruvate. ATP + Pyruvate <=> ADP + Phosphoenolpyruvate (R00200, EC 2.7.1.40). Catalysed by pyruvate kinase: pyk (GAI15033_07620).

Pentose phosphate pathway, non-oxidative phase, fructose-6P => ribose-5P (module M00007, complete in this genome):
Step 1: D-Fructose 6-phosphate + D-Glyceraldehyde 3-phosphate <=> D-Erythrose 4-phosphate + D-Xylulose 5-phosphate (R01067, EC 2.2.1.1). Catalysed by transketolase: tkt (GAI15033_09300).
Step 2: D-Erythrose 4-phosphate + D-Fructose 6-phosphate <=> Sedoheptulose 7-phosphate + D-Glyceraldehyde 3-phosphate. Sedoheptulose 7-phosphate + D-Glyceraldehyde 3-phosphate <=> D-Erythrose 4-phosphate + D-Fructose 6-phosphate (R08575, EC 2.2.1.2). Catalysed by transaldolase: fsa (GAI15033_02000).
Step 3: Sedoheptulose 7-phosphate + D-Glyceraldehyde 3-phosphate <=> D-Ribose 5-phosphate + D-Xylulose 5-phosphate (R01641, EC 2.2.1.1). Catalysed by transketolase: tkt.
Step 4: D-Xylulose 5-phosphate <=> D-Ribulose 5-phosphate. D-Ribulose 5-phosphate <=> D-Xylulose 5-phosphate (R01529, EC 5.1.3.1). Catalysed by ribulose-phosphate 3-epimerase: rpe (GAI15033_10020).
Step 5: D-Ribulose 5-phosphate <=> D-Ribose 5-phosphate. D-Ribose 5-phosphate <=> D-Ribulose 5-phosphate (R01056, EC 5.3.1.6). Catalysed by ribose 5-phosphate isomerase B: rpiB (GAI15033_13550).

Phosphate acetyltransferase-acetate kinase pathway, acetyl-CoA => acetate (module M00579, complete in this genome):
Step 1: Acetyl-CoA <=> Acetyl phosphate. Acetyl-CoA + Orthophosphate <=> CoA + Acetyl phosphate (R00230, EC 2.3.1.8). Catalysed by phosphate acetyltransferase: pta (GAI15033_13660).
Step 2: Acetyl phosphate <=> Acetate. ATP + Acetate <=> ADP + Acetyl phosphate (R00315, EC 2.7.2.1). Catalysed by acetate kinase: GAI15033_04230.

De novo purine biosynthesis, PRPP + glutamine => IMP (module M00048, partly present):
Step 1: 5-Phospho-alpha-D-ribose 1-diphosphate + L-Glutamine <=> 5-Phosphoribosylamine. 5-Phosphoribosylamine + Diphosphate + L-Glutamate <=> L-Glutamine + 5-Phospho-alpha-D-ribose 1-diphosphate + H2O (R01072, EC 2.4.2.14). Catalysed by amidophosphoribosyltransferase: purF (GAI15033_08500).
Step 2: 5-Phosphoribosylamine <=> 5'-Phosphoribosylglycinamide. ATP + 5-Phosphoribosylamine + Glycine <=> ADP + Orthophosphate + 5'-Phosphoribosylglycinamide (R04144, EC 6.3.4.13). Catalysed by phosphoribosylamine---glycine ligase: purD_1 (GAI15033_08470), purD_2 (GAI15033_13160).
Step 3: 5'-Phosphoribosylglycinamide <=> 5'-Phosphoribosyl-N-formylglycinamide. 10-Formyltetrahydrofolate + 5'-Phosphoribosylglycinamide <=> Tetrahydrofolate + 5'-Phosphoribosyl-N-formylglycinamide (R04325, EC 2.1.2.2). Catalysed by phosphoribosylglycinamide formyltransferase 1: purN (GAI15033_08490).
Step 4: 5'-Phosphoribosyl-N-formylglycinamide <=> 2-(Formamido)-N1-(5'-phosphoribosyl)acetamidine. Reaction R04463.
Step 5: 2-(Formamido)-N1-(5'-phosphoribosyl)acetamidine <=> Aminoimidazole ribotide. ATP + 2-(Formamido)-N1-(5'-phosphoribosyl)acetamidine <=> ADP + Orthophosphate + Aminoimidazole ribotide (R04208, EC 6.3.3.1). Catalysed by phosphoribosylformylglycinamidine cyclo-ligase: purM (GAI15033_08530).
Step 6: Aminoimidazole ribotide <=> 5-Carboxyamino-1-(5-phospho-D-ribosyl)imidazole. Reaction R07404.
Step 7: 5-Carboxyamino-1-(5-phospho-D-ribosyl)imidazole <=> 1-(5-Phospho-D-ribosyl)-5-amino-4-imidazolecarboxylate (R07405, EC 5.4.99.18). Catalysed by 5-(carboxyamino)imidazole ribonucleotide mutase: purE (GAI15033_08540).
Step 8: 1-(5-Phospho-D-ribosyl)-5-amino-4-imidazolecarboxylate <=> 1-(5'-Phosphoribosyl)-5-amino-4-(N-succinocarboxamide)-imidazole. Reaction R04591.
Step 9: 1-(5'-Phosphoribosyl)-5-amino-4-(N-succinocarboxamide)-imidazole <=> 1-(5'-Phosphoribosyl)-5-amino-4-imidazolecarboxamide. 1-(5'-Phosphoribosyl)-5-amino-4-(N-succinocarboxamide)-imidazole <=> Fumarate + 1-(5'-Phosphoribosyl)-5-amino-4-imidazolecarboxamide (R04559, EC 4.3.2.2). Catalysed by adenylosuccinate lyase: purB (GAI15033_05020).
Step 10: 1-(5'-Phosphoribosyl)-5-amino-4-imidazolecarboxamide <=> 1-(5'-Phosphoribosyl)-5-formamido-4-imidazolecarboxamide. 10-Formyltetrahydrofolate + 1-(5'-Phosphoribosyl)-5-amino-4-imidazolecarboxamide <=> Tetrahydrofolate + 1-(5'-Phosphoribosyl)-5-formamido-4-imidazolecarboxamide (R04560, EC 2.1.2.3). Catalysed by phosphoribosylaminoimidazolecarboxamide formyltransferase / IMP cyclohydrolase: purH (GAI15033_08480).
Step 11: 1-(5'-Phosphoribosyl)-5-formamido-4-imidazolecarboxamide <=> IMP. IMP + H2O <=> 1-(5'-Phosphoribosyl)-5-formamido-4-imidazolecarboxamide (R01127, EC 3.5.4.10). Catalysed by phosphoribosylaminoimidazolecarboxamide formyltransferase / IMP cyclohydrolase: purH.

C5 isoprenoid biosynthesis, non-mevalonate pathway (module M00096, partly present):
Step 1: D-Glyceraldehyde 3-phosphate + Pyruvate <=> 1-Deoxy-D-xylulose 5-phosphate. Reaction R05636.
Step 2: 1-Deoxy-D-xylulose 5-phosphate <=> 2-C-Methyl-D-erythritol 4-phosphate. Reaction R05688.
Step 3: 2-C-Methyl-D-erythritol 4-phosphate <=> 4-(Cytidine 5'-diphospho)-2-C-methyl-D-erythritol. Reaction R05633.
Step 4: 4-(Cytidine 5'-diphospho)-2-C-methyl-D-erythritol <=> 2-Phospho-4-(cytidine 5'-diphospho)-2-C-methyl-D-erythritol. 4-(Cytidine 5'-diphospho)-2-C-methyl-D-erythritol + ATP <=> 2-Phospho-4-(cytidine 5'-diphospho)-2-C-methyl-D-erythritol + ADP (R05634, EC 2.7.1.148). Catalysed by 4-diphosphocytidyl-2-C-methyl-D-erythritol kinase: ispE (GAI15033_02650).
Step 5: 2-Phospho-4-(cytidine 5'-diphospho)-2-C-methyl-D-erythritol <=> 2-C-Methyl-D-erythritol 2,4-cyclodiphosphate. 2-Phospho-4-(cytidine 5'-diphospho)-2-C-methyl-D-erythritol <=> 2-C-Methyl-D-erythritol 2,4-cyclodiphosphate + CMP (R05637, EC 4.6.1.12). Catalysed by 2-C-methyl-D-erythritol 2,4-cyclodiphosphate synthase: ispF (GAI15033_06500).
Step 6: 2-C-Methyl-D-erythritol 2,4-cyclodiphosphate <=> 1-Hydroxy-2-methyl-2-butenyl 4-diphosphate. 2-C-Methyl-D-erythritol 2,4-cyclodiphosphate + 2 Reduced ferredoxin <=> 1-Hydroxy-2-methyl-2-butenyl 4-diphosphate + H2O + 2 Oxidized ferredoxin (R08689, EC 1.17.7.1). Catalysed by (E)-4-hydroxy-3-methylbut-2-enyl-diphosphate synthase: ispG (GAI15033_06440). Alternatively: 1-Hydroxy-2-methyl-2-butenyl 4-diphosphate + H2O + Oxidized flavodoxin <=> 2-C-Methyl-D-erythritol 2,4-cyclodiphosphate + Reduced flavodoxin (R10859, EC 1.17.7.3). Catalysed by (E)-4-hydroxy-3-methylbut-2-enyl-diphosphate synthase: ispG.
Step 7: 1-Hydroxy-2-methyl-2-butenyl 4-diphosphate <=> Isopentenyl diphosphate. Reaction R05884.
Step 8: Isopentenyl diphosphate <=> Dimethylallyl diphosphate (R01123, EC 5.3.3.2). Catalysed by isopentenyl-diphosphate Delta-isomerase: GAI15033_13820.

Guanine ribonucleotide biosynthesis, IMP => GDP,GTP (module M00050, partly present):
Step 1: IMP <=> Xanthosine 5'-phosphate. IMP + NAD+ + H2O <=> Xanthosine 5'-phosphate + NADH + H+ (R01130, EC 1.1.1.205). Catalysed by IMP dehydrogenase: guaB (GAI15033_04420).
Step 2: Xanthosine 5'-phosphate <=> GMP. ATP + Xanthosine 5'-phosphate + Ammonia <=> AMP + Diphosphate + GMP (R01230, EC 6.3.5.2). Catalysed by GMP synthase (glutamine-hydrolysing): guaA (GAI15033_08010). Alternatively: ATP + Xanthosine 5'-phosphate + L-Glutamine + H2O <=> AMP + Diphosphate + GMP + L-Glutamate (R01231, EC 6.3.5.2). Catalysed by GMP synthase (glutamine-hydrolysing): guaA.
Step 3: GMP <=> GDP. ATP + GMP <=> ADP + GDP (R00332, EC 2.7.4.8). Catalysed by guanylate kinase: gmk (GAI15033_10690).
Step 4: GDP <=> GTP. Reaction R00330.

Glycine cleavage system (module M00621, partly present):
Step 1: Glycine + Lipoylprotein <=> [Protein]-S8-aminomethyldihydrolipoyllysine + CO2 (R03425, EC 1.4.4.2). Catalysed by glycine cleavage system P protein (glycine dehydrogenase) subunit 1: gcvPA (GAI15033_00670).
Step 2: [Protein]-S8-aminomethyldihydrolipoyllysine + Tetrahydrofolate <=> Dihydrolipoylprotein + 5,10-Methylenetetrahydrofolate + Ammonia (R04125, EC 2.1.2.10). Catalysed by glycine cleavage system T protein (aminomethyltransferase): gcvT (GAI15033_00680).
Step 3: Dihydrolipoylprotein <=> Lipoylprotein. Dihydrolipoylprotein + NAD+ <=> Lipoylprotein + NADH + H+ (R03815, EC 1.8.1.4). Catalysed by dihydrolipoyl dehydrogenase: lpdA_1 (GAI15033_03940), lpdA_2 (GAI15033_04680).
Step 4: From the substrate of step 2: Glycine + Tetrahydrofolate <=> Ammonia + 5,10-Methylenetetrahydrofolate. Glycine + Tetrahydrofolate + NAD+ <=> 5,10-Methylenetetrahydrofolate + Ammonia + CO2 + NADH + H+ (R01221, EC 1.4.1.27). Catalysed by glycine cleavage system P protein (glycine dehydrogenase) subunit 1: gcvPA; dihydrolipoyl dehydrogenase: lpdA_1, lpdA_2; glycine cleavage system T protein (aminomethyltransferase): gcvT; glycine cleavage system H protein: gcvH (GAI15033_09730).

Pyrimidine ribonucleotide biosynthesis, UMP => UDP/UTP,CDP/CTP (module M00052, partly present):
Step 1: UMP <=> UDP. ATP + UMP <=> ADP + UDP (R00158, EC 2.7.4.22). Catalysed by uridylate kinase: pyrH (GAI15033_06390).
Step 2: UDP <=> UTP. Reaction R00156.
Step 3: UTP <=> CTP. ATP + UTP + Ammonia <=> ADP + Orthophosphate + CTP (R00571, EC 6.3.4.2). Catalysed by CTP synthase: pyrG (GAI15033_06680). Alternatively: ATP + UTP + L-Glutamine + H2O <=> ADP + Orthophosphate + CTP + L-Glutamate (R00573, EC 6.3.4.2). Catalysed by CTP synthase: pyrG.
Step 4: CTP <=> CDP. Reaction R00570.

UDP-Glc biosynthesis, Glc => UDP-Glc (module M00549, partly present):
Step 1: alpha-D-Glucose <=> alpha-D-Glucose 6-phosphate. Reaction R01786 or R02189.
Step 2: alpha-D-Glucose 6-phosphate <=> D-Glucose 1-phosphate. D-Glucose 1-phosphate <=> alpha-D-Glucose 6-phosphate (R00959, EC 5.4.2.2). Catalysed by phosphoglucomutase: GAI15033_04870.
Step 3: D-Glucose 1-phosphate <=> UDP-glucose. UTP + D-Glucose 1-phosphate <=> Diphosphate + UDP-glucose (R00289, EC 2.7.7.9). Catalysed by UTP--glucose-1-phosphate uridylyltransferase: galU (GAI15033_02300).

Lipoic acid biosynthesis, plants and bacteria, octanoyl-ACP => dihydrolipoyl-E2/H (module M00881, partly present):
Step 1: Octanoyl-[acp] <=> [Lipoyl-carrier protein E2]-N6-octanoyl-L-lysine. Reaction R12427.
Step 2: [Lipoyl-carrier protein E2]-N6-octanoyl-L-lysine <=> Enzyme N6-(dihydrolipoyl)lysine. [Lipoyl-carrier protein E2]-N6-octanoyl-L-lysine + [Fe-S] cluster scaffold protein carrying a [4Fe-4S]2+ cluster + 2 S-Adenosyl-L-methionine + 2 Reduced [2Fe-2S] ferredoxin + 8 H+ <=> Enzyme N6-(dihydrolipoyl)lysine + [Fe-S] cluster scaffold protein + 2 Hydrogen sulfide + 4 Fe2+ + 2 L-Methionine + 2 5'-Deoxyadenosine + 2 Oxidized [2Fe-2S] ferredoxin (R12423, EC 2.8.1.8). Catalysed by lipoyl synthase: lipA (GAI15033_13230).
Step 3: From the substrate of step 1: Octanoyl-[acp] <=> [Glycine cleavage system H]-N6-octanoyl-L-lysine. Reaction R12428.
Step 4: [Glycine cleavage system H]-N6-octanoyl-L-lysine <=> Dihydrolipoylprotein. [Glycine cleavage system H]-N6-octanoyl-L-lysine + [Fe-S] cluster scaffold protein carrying a [4Fe-4S]2+ cluster + 2 S-Adenosyl-L-methionine + 2 Reduced [2Fe-2S] ferredoxin + 8 H+ <=> Dihydrolipoylprotein + [Fe-S] cluster scaffold protein + 2 Hydrogen sulfide + 4 Fe2+ + 2 L-Methionine + 2 5'-Deoxyadenosine + 2 Oxidized [2Fe-2S] ferredoxin (R12424, EC 2.8.1.8). Catalysed by lipoyl synthase: lipA.

Further reactions:
* Acetoacetyl-[acp] <=> (3R)-3-Hydroxybutanoyl-[acyl-carrier protein]. (3R)-3-Hydroxybutanoyl-[acyl-carrier protein] + NADP+ <=> Acetoacetyl-[acp] + NADPH + H+ (R04533, EC 1.1.1.100). Catalysed by 3-oxoacyl-[acyl-carrier protein] reductase: GAI15033_11990.
* 3-Oxohexanoyl-[acp] <=> (3R)-3-Hydroxyhexanoyl-[acyl-carrier protein]. (3R)-3-Hydroxyhexanoyl-[acyl-carrier protein] + NADP+ <=> 3-Oxohexanoyl-[acp] + NADPH + H+ (R04953, EC 1.1.1.100). Catalysed by 3-oxoacyl-[acyl-carrier protein] reductase: GAI15033_11990.
* 3-Oxooctanoyl-[acp] <=> (3R)-3-Hydroxyoctanoyl-[acyl-carrier protein]. (3R)-3-Hydroxyoctanoyl-[acyl-carrier protein] + NADP+ <=> 3-Oxooctanoyl-[acp] + NADPH + H+ (R04536, EC 1.1.1.100). Catalysed by 3-oxoacyl-[acyl-carrier protein] reductase: GAI15033_11990.
* 3-Oxodecanoyl-[acp] <=> (3R)-3-Hydroxydecanoyl-[acyl-carrier protein]. (3R)-3-Hydroxydecanoyl-[acyl-carrier protein] + NADP+ <=> 3-Oxodecanoyl-[acp] + NADPH (R04534, EC 1.1.1.100). Catalysed by 3-oxoacyl-[acyl-carrier protein] reductase: GAI15033_11990.
* 3-Oxododecanoyl-[acp] <=> (3R)-3-Hydroxydodecanoyl-[acyl-carrier protein]. (3R)-3-Hydroxydodecanoyl-[acyl-carrier protein] + NADP+ <=> 3-Oxododecanoyl-[acp] + NADPH + H+ (R04964, EC 1.1.1.100). Catalysed by 3-oxoacyl-[acyl-carrier protein] reductase: GAI15033_11990.
* 3-Oxotetradecanoyl-[acp] <=> (3R)-3-Hydroxytetradecanoyl-[acyl-carrier protein]. (3R)-3-Hydroxytetradecanoyl-[acyl-carrier protein] + NADP+ <=> 3-Oxotetradecanoyl-[acp] + NADPH + H+ (R04566, EC 1.1.1.100). Catalysed by 3-oxoacyl-[acyl-carrier protein] reductase: GAI15033_11990.
* 3-Oxohexadecanoyl-[acp] <=> (3R)-3-Hydroxypalmitoyl-[acyl-carrier protein]. (3R)-3-Hydroxypalmitoyl-[acyl-carrier protein] + NADP+ <=> 3-Oxohexadecanoyl-[acp] + NADPH + H+ (R04543, EC 1.1.1.100). Catalysed by 3-oxoacyl-[acyl-carrier protein] reductase: GAI15033_11990.
* Fumarate <=> (S)-Malate. (S)-Malate <=> Fumarate + H2O (R01082, EC 4.2.1.2). Catalysed by fumarate hydratase, class II: fumC (GAI15033_02070).
* Pyruvate <=> Phosphoenolpyruvate. ATP + Pyruvate + Orthophosphate <=> AMP + Phosphoenolpyruvate + Diphosphate (R00206, EC 2.7.9.1). Catalysed by pyruvate, orthophosphate dikinase: ppdK (GAI15033_10350).
* D-Fructose 1,6-bisphosphate <=> D-Fructose 6-phosphate. D-Fructose 1,6-bisphosphate + H2O <=> D-Fructose 6-phosphate + Orthophosphate (R00762, EC 3.1.3.11). Catalysed by fructose-1,6-bisphosphatase II: glpX (GAI15033_02010).
* 6-(Hydroxymethyl)-7,8-dihydropterin <=> 6-Hydroxymethyl-7,8-dihydropterin diphosphate. ATP + 6-(Hydroxymethyl)-7,8-dihydropterin <=> AMP + 6-Hydroxymethyl-7,8-dihydropterin diphosphate (R03503, EC 2.7.6.3). Catalysed by 2-amino-4-hydroxy-6-hydroxymethyldihydropteridine diphosphokinase: folK (GAI15033_02760).
* 6-(Hydroxymethyl)-7,8-dihydropterin <=> Dihydropteroate. 6-(Hydroxymethyl)-7,8-dihydropterin + 4-Aminobenzoate <=> Dihydropteroate + H2O (R03066, EC 2.5.1.15). Catalysed by dihydropteroate synthase: folP (GAI15033_02750).
* 6-Hydroxymethyl-7,8-dihydropterin diphosphate <=> Dihydropteroate. 6-Hydroxymethyl-7,8-dihydropterin diphosphate + 4-Aminobenzoate <=> Diphosphate + Dihydropteroate (R03067, EC 2.5.1.15). Catalysed by dihydropteroate synthase: folP.
* Dihydropteroate <=> Dihydrofolate. ATP + Dihydropteroate + L-Glutamate <=> ADP + Orthophosphate + Dihydrofolate (R02237, EC 6.3.2.12, 6.3.2.17). Catalysed by dihydrofolate synthase / folylpolyglutamate synthase: GAI15033_09000.
* L-Methionine <=> S-Adenosyl-L-methionine. Orthophosphate + Diphosphate + S-Adenosyl-L-methionine <=> ATP + L-Methionine + H2O (R00177, EC 2.5.1.6). Catalysed by S-adenosylmethionine synthetase: metK (GAI15033_06510).
* D-Fructose 6-phosphate <=> D-Fructose 1,6-bisphosphate. ATP + D-Fructose 6-phosphate <=> ADP + D-Fructose 1,6-bisphosphate (R00756, EC 2.7.1.11). Catalysed by 6-phosphofructokinase 1: pfkA (GAI15033_07630).
* L-Glutamate <=> L-Glutamyl-tRNA(Glu). tRNA(Glu) + L-Glutamate + ATP <=> L-Glutamyl-tRNA(Glu) + Diphosphate + AMP (R05578, EC 6.1.1.24). Catalysed by nondiscriminating glutamyl-tRNA synthetase: gltX (GAI15033_12660).
* 3-Ketoglutaryl-[acp] methyl ester <=> 3-Hydroxyglutaryl-[acp] methyl ester. 3-Ketoglutaryl-[acp] methyl ester + NADPH + H+ <=> 3-Hydroxyglutaryl-[acp] methyl ester + NADP+ (R10116, EC 1.1.1.100). Catalysed by 3-oxoacyl-[acyl-carrier protein] reductase: GAI15033_11990.
* 3-Ketopimeloyl-[acp] methyl ester <=> 3-Hydroxypimeloyl-[acp] methyl ester. 3-Ketopimeloyl-[acp] methyl ester + NADPH + H+ <=> 3-Hydroxypimeloyl-[acp] methyl ester + NADP+ (R10120, EC 1.1.1.100). Catalysed by 3-oxoacyl-[acyl-carrier protein] reductase: GAI15033_11990.
* Uridine <=> alpha-D-Ribose 1-phosphate. Uridine + Orthophosphate <=> Uracil + alpha-D-Ribose 1-phosphate (R01876, EC 2.4.2.3). Catalysed by uridine phosphorylase: udp (GAI15033_06750).
* Guanosine <=> alpha-D-Ribose 1-phosphate. Guanosine + Orthophosphate <=> Guanine + alpha-D-Ribose 1-phosphate (R02147, EC 2.4.2.1). Catalysed by purine-nucleoside phosphorylase: deoD (GAI15033_02770).
* Adenylyl-[sulfur-carrier protein] <=> Thiocarboxy-[sulfur-carrier protein]. [Enzyme]-S-sulfanylcysteine + Adenylyl-[sulfur-carrier protein] + Reduced acceptor <=> AMP + Thiocarboxy-[sulfur-carrier protein] + [Enzyme]-cysteine + Acceptor (R07461, EC 2.8.1.4). Catalysed by tRNA uracil 4-sulfurtransferase: thiI (GAI15033_00120).
* L-Cystathionine <=> L-Homocysteine. L-Cystathionine + H2O <=> L-Homocysteine + Ammonia + Pyruvate (R01286, EC 4.4.1.13). Catalysed by cysteine-S-conjugate beta-lyase: GAI15033_06520.
* Deamino-NAD+ <=> NAD+. ATP + Deamino-NAD+ + Ammonia <=> AMP + Diphosphate + NAD+ (R00189, EC 6.3.1.5). Catalysed by NAD+ synthase: nadE (GAI15033_09680).
* Enzyme N6-(dihydrolipoyl)lysine <=> Enzyme N6-(lipoyl)lysine. Enzyme N6-(dihydrolipoyl)lysine + NAD+ <=> Enzyme N6-(lipoyl)lysine + NADH + H+ (R07618, EC 1.8.1.4). Catalysed by dihydrolipoyl dehydrogenase: lpdA_1, lpdA_2.
* Pantetheine 4'-phosphate <=> Dephospho-CoA. ATP + Pantetheine 4'-phosphate <=> Diphosphate + Dephospho-CoA (R03035, EC 2.7.7.3). Catalysed by pantetheine-phosphate adenylyltransferase: coaD (GAI15033_07280).
* Formate + Tetrahydrofolate <=> 10-Formyltetrahydrofolate. Tetrahydrofolate + Formate + ATP <=> ADP + Orthophosphate + 10-Formyltetrahydrofolate (R00943, EC 6.3.4.3). Catalysed by formate--tetrahydrofolate ligase: GAI15033_09030.
* Inosine <=> Hypoxanthine. Inosine + Orthophosphate <=> Hypoxanthine + alpha-D-Ribose 1-phosphate (R01863, EC 2.4.2.1). Catalysed by purine-nucleoside phosphorylase: deoD.
* Thiamin monophosphate <=> Thiamine. Thiamin monophosphate + H2O <=> Thiamine + Orthophosphate (R02135, EC 3.1.3.100). Catalysed by ribosome biogenesis GTPase / thiamine phosphate phosphatase: rsgA (GAI15033_10030).
* Carbamoyl phosphate <=> N-Carbamoyl-L-aspartate. Carbamoyl phosphate + L-Aspartate <=> Orthophosphate + N-Carbamoyl-L-aspartate (R01397, EC 2.1.3.2). Catalysed by aspartate carbamoyltransferase catalytic subunit: pyrB (GAI15033_13430).
* (S)-Dihydroorotate <=> Orotate. (S)-Dihydroorotate + NAD+ <=> Orotate + H+ + NADH (R01869, EC 1.3.1.14). Catalysed by dihydroorotate dehydrogenase electron transfer subunit: GAI15033_13390.
* Orotate + 5-Phospho-alpha-D-ribose 1-diphosphate <=> Orotidine 5'-phosphate. Orotidine 5'-phosphate + Diphosphate <=> Orotate + 5-Phospho-alpha-D-ribose 1-diphosphate (R01870, EC 2.4.2.10). Catalysed by orotate phosphoribosyltransferase: pyrE (GAI15033_13370).
* Orotidine 5'-phosphate <=> UMP. Orotidine 5'-phosphate <=> UMP + CO2 (R00965, EC 4.1.1.23). Catalysed by orotidine-5'-phosphate decarboxylase: pyrF (GAI15033_13400).
* dUTP <=> dUMP. dUTP + H2O <=> dUMP + Diphosphate (R02100, EC 3.6.1.23). Catalysed by dUTP diphosphatase: dut (GAI15033_07700).
* dTMP <=> dTDP. ATP + dTMP <=> ADP + dTDP (R02094, EC 2.7.4.9). Catalysed by dTMP kinase: tmk (GAI15033_10310).
* Carbamoyl phosphate <=> L-Citrulline. Carbamoyl phosphate + L-Ornithine <=> Orthophosphate + L-Citrulline (R01398, EC 2.1.3.3). Catalysed by ornithine carbamoyltransferase: argF (GAI15033_11880).
* GTP <=> (8S)-3',8-Cyclo-7,8-dihydroguanosine 5'-triphosphate. GTP + S-Adenosyl-L-methionine + Reduced acceptor <=> (8S)-3',8-Cyclo-7,8-dihydroguanosine 5'-triphosphate + 5'-Deoxyadenosine + L-Methionine + Acceptor (R09394, EC 4.1.99.22). Catalysed by GTP 3',8-cyclase: moaA (GAI15033_00210).
* (8S)-3',8-Cyclo-7,8-dihydroguanosine 5'-triphosphate <=> Precursor Z. (8S)-3',8-Cyclo-7,8-dihydroguanosine 5'-triphosphate + H2O <=> Precursor Z + Diphosphate (R11372, EC 4.6.1.17). Catalysed by cyclic pyranopterin monophosphate synthase: moaC (GAI15033_00220).
* Molybdopterin <=> Adenylated molybdopterin. ATP + Molybdopterin <=> Diphosphate + Adenylated molybdopterin (R09726, EC 2.7.7.75). Catalysed by molybdopterin adenylyltransferase: mog (GAI15033_03270).
* L-Serine <=> Pyruvate. L-Serine <=> Pyruvate + Ammonia (R00220, EC 4.3.1.17). Catalysed by L-serine dehydratase: sdaAA (GAI15033_12280), sdaAB (GAI15033_12290).
